One carbon pool by folate in Pseudomonas aeruginosa (strain LESB58)
Subsystem of Path2Models BMID000000141243, a genome-scale metabolic model of Pseudomonas aeruginosa (strain LESB58). It holds 27 reactions and 35 genes.
The model assigns no subsystems; reactions are grouped by the KEGG pathway of their KEGG reaction, so a group may be only a fragment of its pathway. Arrows are two-way because the pipeline did not curate directions.

reaction | equation | compartment | EC | gene rule | PMID
MNXR5095_i: 5,10-Methylenetetrahydrofolate:dUMP C-methyltransferase | (6R)-5,10-methylenetetrahydrofolate + dUMP ⇌ dTMP + dihydrofolate(2-) | intracellular | 2.1.1.45 | PLES_03391 or MetaCyc_GHJW_340_MONOMER | -
MNXR14705_i: 5,6,7,8-tetrahydrofolate:NAD+ oxidoreductase | H(+) + NADH(2-) + dihydrofolate(2-) ⇌ (6S)-5,6,7,8-tetrahydrofolate + NAD(+) | intracellular | 1.5.1.3 | PLES_03471 or PLES_16241 | -
MNXR14999_i: dihydrofolate:NAD+ oxidoreductase | H(+) + NADH(2-) + folate ⇌ dihydrofolate(2-) + NAD(+) | intracellular | 1.5.1.3 | PLES_03471 | -
MNXR1561_i: 5,6,7,8-tetrahydrofolate:NADP+ oxidoreductase | H(+) + dihydrofolate(2-) + NADPH ⇌ NADP(+) + (6S)-5,6,7,8-tetrahydrofolate | intracellular | 1.5.1.3 | PLES_03471 or PLES_16241 or MetaCyc_GHJW_348_MONOMER or MetaCyc_GHJW_1561_MONOMER | -
MNXR2269_i: dihydrofolate:NADP+ oxidoreductase | H(+) + NADPH + folate ⇌ dihydrofolate(2-) + NADP(+) | intracellular | 1.5.1.3 | PLES_03471 | -
MNXR3645_i: 5-methyltetrahydrofolate:NADP+ oxidoreductase | H(+) + (6R)-5,10-methylenetetrahydrofolate + NADPH ⇌ 5-methyltetrahydrofolate(2-) + NADP(+) | intracellular | 1.5.1.20, 1.7.99.5 | PLES_04281 | -
MNXR3495_i: 5-Methyltetrahydrofolate:L-homocysteine S-methyltransferase | L-methionine zwitterion + (6S)-5,6,7,8-tetrahydrofolate ⇌ homocysteine zwitterion + 5-methyltetrahydrofolate(2-) | intracellular | 2.1.1.13, 2.1.1.14 | PLES_34821 or PLES_33961 or MetaCyc_GHJW_3525_MONOMER | -
MNXR3644_i: 5-methyltetrahydrofolate:NAD+ oxidoreductase | H(+) + NADH(2-) + (6R)-5,10-methylenetetrahydrofolate ⇌ 5-methyltetrahydrofolate(2-) + NAD(+) | intracellular | 1.5.1.20 | PLES_04281 or MetaCyc_GHJW_429_MONOMER | -
MNXR8683_i: 5-methyltetrahydrofolate:ferredoxin oxidoreductase | 2 H(+) + 2 reduced ferredoxin + (6R)-5,10-methylenetetrahydrofolate ⇌ 2 oxidized ferredoxin + 5-methyltetrahydrofolate(2-) | intracellular | 1.5.7.1 | PLES_04281 or MetaCyc_GHJW_429_MONOMER | -
MNXR15078_i: Trimethylsulfonium:tetrahydrofolate N-methyltransferase | H(+) + 5-methyltetrahydrofolate(2-) + dimethyl sulfide ⇌ trimethylsulfonium + (6S)-5,6,7,8-tetrahydrofolate | intracellular | 2.1.1.19 | - | -
MNXR2551_i: 10-Formyltetrahydrofolate:5'-phosphoribosylglycinamide formyltransferase | H(+) + N(2)-formyl-N(1)-(5-phospho-D-ribosyl)glycinamide(2-) + (6S)-5,6,7,8-tetrahydrofolate ⇌ 10-formyltetrahydrofolate(2-) + N(1)-(5-phospho-D-ribosyl)glycinamide(1-) | intracellular | 2.1.2.2 | PLES_12291 or PLES_43711 or PLES_52391 or MetaCyc_GHJW_4424_MONOMER | -
MNXR588_i: 10-Formyltetrahydrofolate:5'-phosphoribosyl-5-amino-4-imidazolecarboxamide formyltransferase | 10-formyltetrahydrofolate(2-) + 5-amino-1-(5-phospho-D-ribosyl)imidazole-4-carboxamide(2-) ⇌ 5-formamido-1-(5-phospho-D-ribosyl)imidazole-4-carboxamide(2-) + (6S)-5,6,7,8-tetrahydrofolate | intracellular | 2.1.2.3 | PLES_52391 or PLES_12291 or PLES_43711 or MetaCyc_GHJW_5326_MONOMER | -
MNXR2619_i: 5,10-Methylenetetrahydrofolate:glycine hydroxymethyltransferase | (6R)-5,10-methylenetetrahydrofolate + H2O + glycine ⇌ L-serine + (6S)-5,6,7,8-tetrahydrofolate | intracellular | 2.1.2.1 | PLES_28501 or PLES_49871 or PLES_58101 or PLES_28521 or PLES_56091 or MetaCyc_GHJW_2893_MONOMER or MetaCyc_GHJW_4471_MONOMER or MetaCyc_GHJW_5059_MONOMER or MetaCyc_GHJW_5906_MONOMER | -
MNXR55550_i: S-aminomethyldihydrolipoylprotein:(6S)-tetrahydrofolate aminomethyltransferase (ammonia-forming) | NH4(+) + dihydrolipoylprotein + (6R)-5,10-methylenetetrahydrofolate ⇌ (6S)-5,6,7,8-tetrahydrofolate + S(8)-aminomethyldihydrolipoylprotein | intracellular | 2.1.2.10 | PLES_28521 or PLES_56091 or PLES_28501 or PLES_49871 or PLES_58101 | -
MNXR2317_i: 10-Formyltetrahydrofolate amidohydrolase | H2O + 10-formyltetrahydrofolate(2-) ⇌ H(+) + formate + (6S)-5,6,7,8-tetrahydrofolate | intracellular | 3.5.1.10 | PLES_46921 or PLES_58151 or MetaCyc_GHJW_4757_MONOMER or MetaCyc_GHJW_5911_MONOMER | -
MNXR2319_i: Formate:tetrahydrofolate ligase (ADP-forming) | ATP + formate + (6S)-5,6,7,8-tetrahydrofolate ⇌ 10-formyltetrahydrofolate(2-) + ADP + phosphate | intracellular | 3.5.4.9, 6.3.4.3 | PLES_12291 or PLES_43711 or PLES_52391 | -
MNXR3641_i: 5,10-Methenyltetrahydrofolate 5-hydrolase (decyclizing) | H2O + (6R)-5,10-methenyltetrahydrofolate ⇌ H(+) + 10-formyltetrahydrofolate(2-) | intracellular | 3.5.4.9, 6.3.4.3 | PLES_35331 or MetaCyc_GHJW_3581_MONOMER | -
MNXR55425_i: 10-Formyltetrahydrofolate:L-methionyl-tRNA N-formyltransferase | (6S)-5,6,7,8-tetrahydrofolate + N-formylmethionyl-tRNA(fMet) ⇌ 10-formyltetrahydrofolate(2-) + Met-tRNA(Met) | intracellular | 2.1.2.9 | PLES_00171 | -
MNXR15637_i: R04326 | H2O + N(1)-(5-phospho-D-ribosyl)glycinamide(1-) + (6R)-5,10-methenyltetrahydrofolate ⇌ 2 H(+) + N(2)-formyl-N(1)-(5-phospho-D-ribosyl)glycinamide(2-) + (6S)-5,6,7,8-tetrahydrofolate | intracellular | 2.1.2.2 | PLES_12291 or PLES_43711 | -
MNXR14706_i: 5,6,7,8-tetrahydrofolate:NAD+ oxidoreductase | 2 H(+) + 2 NADH(2-) + folate ⇌ (6S)-5,6,7,8-tetrahydrofolate + 2 NAD(+) | intracellular | 1.5.1.3 | PLES_03471 | -
MNXR3643_i: 5,10-methylenetetrahydrofolate:NAD+ oxidoreductase | (6R)-5,10-methylenetetrahydrofolate + NAD(+) ⇌ NADH(2-) + (6R)-5,10-methenyltetrahydrofolate | intracellular | 1.5.1.15, 1.5.1.5 | PLES_35331 or MetaCyc_GHJW_3581_MONOMER | -
MNXR3642_i: 5,10-methylenetetrahydrofolate:NADP+ oxidoreductase | (6R)-5,10-methylenetetrahydrofolate + NADP(+) ⇌ (6R)-5,10-methenyltetrahydrofolate + NADPH | intracellular | 1.5.1.5 | PLES_35331 or MetaCyc_GHJW_3581_MONOMER | -
MNXR55443_i: 5-Formyltetrahydrofolate cyclo-ligase (ADP-forming) | H(+) + ATP + 5-Formyltetrahydrofolate ⇌ H(+) + (6R)-5,10-methenyltetrahydrofolate + ADP + phosphate | intracellular | 6.3.3.2 | PLES_56221 | -
MNXR55428_i: S-Aminomethyldihydrolipoylprotein:(6S)-tetrahydrofolate aminomethyltransferase (ammonia-forming) | H2O + (6R)-5,10-methenyltetrahydrofolate ⇌ H(+) + 5-Formyltetrahydrofolate | intracellular | 2.1.2.10 | PLES_28521 or PLES_56091 | -
MNXR14707_i: 5,6,7,8-tetrahydrofolate:NADP+ oxidoreductase | 2 H(+) + 2 NADPH + folate ⇌ 2 NADP(+) + (6S)-5,6,7,8-tetrahydrofolate | intracellular | 1.5.1.3 | PLES_03471 | -
MNXR32839_i: 5-Formiminotetrahydrofolate:L-glutamate N-formiminotransferase | L-glutamate + 5-formimidoyltetrahydrofolate(2-) ⇌ N-formimidoyl-L-glutamate(1-) + (6S)-5,6,7,8-tetrahydrofolate | intracellular | 2.1.2.5, 4.3.1.4 | PLES_18931 or PLES_54811 | -
MNXR14750_i: 5,10-Methylenetetrahydrofolate:D-alanine 2-hydroxymethyltransferase | D-alanine zwitterion + (6R)-5,10-methylenetetrahydrofolate + H2O ⇌ 2-methylserine zwitterion + (6S)-5,6,7,8-tetrahydrofolate | intracellular | 2.1.2.7 | PLES_28501 or PLES_28521 or PLES_49871 or PLES_56091 or PLES_58101 | -